One subsystem of Path2Models BMID000000142391, a genome-scale metabolic model of Carnobacterium maltaromaticum LMA28: 3 reactions and 1 gene.
The model assigns no subsystems; reactions are grouped by the KEGG pathway of their KEGG reaction, so a group may be only a fragment of its pathway. Arrows are two-way because the pipeline did not curate directions.

- 3-methyl-2-oxobutanoate + L-glutamate ⇌ L-valine zwitterion + 2-oxoglutarate in the intracellular. L-Valine:2-oxoglutarate aminotransferase (EC 2.6.1.42, 2.6.1.6), encoded by BN424_3642.
- 2-oxoglutarate + L-isoleucine zwitterion ⇌ (S)-3-methyl-2-oxovalerate + L-glutamate in the intracellular. L-Isoleucine:2-oxoglutarate aminotransferase (EC 2.6.1.42, 2.6.1.67), encoded by BN424_3642.
- 4-methyl-2-oxopentanoate + L-glutamate ⇌ L-leucine zwitterion + 2-oxoglutarate in the intracellular. L-Leucine:2-oxoglutarate aminotransferase (EC 2.6.1.42, 2.6.1.6, 2.6.1.67), encoded by BN424_3642.

Subsystem: Glucosinolate biosynthesis